One subsystem of L_paracasei (behzadk/ParaGEM), a genome-scale metabolic model of an organism or community that the file does not name: 8 reactions and 10 genes.
The model file names no subsystems; reactions are grouped by the subsystem or pathway that their identifiers have in BiGG, VMH, KEGG or MetaCyc, so a group may be only a fragment of its pathway.

reaction | equation | compartment | EC | gene rule | PMID
Acetaldehyde dehydrogenase (acetylating) | Acetaldehyde + CoA + NAD+ <-> Acetyl-CoA + H+ + NADH | cytosol | 1.2.1.10 | ATCCSD5275_00130 | -
Phosphotransacetylase | Acetyl-CoA + Phosphate <-> Acetyl phosphate + CoA | cytosol | 2.3.1.8 | ATCCSD5275_01017 | -
Acetate kinase | Acetate + ATP <-> Acetyl phosphate + ADP | cytosol | 2.7.2.15 | ATCCSD5275_01287 | -
Aldose reductase (acetol) | Acetol + H+ + NADPH -> (S)-Propane-1,2-diol + NADP+ | cytosol | - | - | -
D-lactate dehydrogenase | D-Lactate + NAD+ <-> H+ + NADH + Pyruvate | cytosol | 1.1.1.28 | ATCCSD5275_00265 or ATCCSD5275_00664 | -
Pyruvate formate lyase | CoA + Pyruvate -> Acetyl-CoA + Formate | cytosol | 2.3.1.54 | ATCCSD5275_01611 or (ATCCSD5275_01611 and ATCCSD5275_01612) | -
Pyruvate Oxidase (2) | H+ + H2O + 1.5 O2 + Phosphate + Pyruvate -> Acetyl phosphate + CO2 + 2 Hydrogen peroxide | cytosol | - | ATCCSD5275_02185 | -
Oxaloacetate decarboxylase | H+ + Oxaloacetate -> CO2 + Pyruvate | cytosol | 4.1.1.3 | ATCCSD5275_00704 or (ATCCSD5275_00704 and ATCCSD5275_00711) | -

Genes: ATCCSD5275_00130, ATCCSD5275_01287, ATCCSD5275_00265, ATCCSD5275_00664, ATCCSD5275_00704, ATCCSD5275_00711, ATCCSD5275_01611, ATCCSD5275_01612, ATCCSD5275_02185, ATCCSD5275_01017

Subsystem: Pyruvate metabolism